Cardiolipin Biosynthesis CL(18:2(9Z,12Z)/18:1(9Z)/18:1(9Z)/16:1(9Z)) (SMP0029367, PW030244)

Organism: Homo sapiens
Category: Metabolite Pathway / Metabolic

Summary:
Cardiolipin (CL) is an important component of the inner mitochondrial membrane where it constitutes about 20% of the total lipid composition. It is essential for the optimal function of numerous enzymes that are involved in mitochondrial energy metabolism. (Wikipedia) Cardiolipin biosynthesis occurs mainly in the mitochondria, but there also exists an alternative synthesis route for CDP-diacylglycerol that takes place in the endoplasmic reticulum. This second route may supplement this pathway. All membrane-localized enzymes are coloured dark green in the image. First, dihydroxyacetone phosphate (or glycerone phosphate) from glycolysis is used by the cytosolic enzyme glycerol-3-phosphate dehydrogenase [NAD(+)] to synthesize sn-glycerol 3-phosphate. Second, the mitochondrial outer membrane enzyme glycerol-3-phosphate acyltransferase esterifies an acyl-group to the sn-1 position of sn-glycerol 3-phosphate to form 1-acyl-sn-glycerol 3-phosphate (lysophosphatidic acid or LPA). Third, the enzyme 1-acyl-sn-glycerol-3-phosphate acyltransferase converts LPA into phosphatidic acid (PA or 1,2-diacyl-sn-glycerol 3-phosphate) by esterifying an acyl-group to the sn-2 position of the glycerol backbone. PA is then transferred to the inner mitochondrial membrane to continue cardiolipin synthesis. Fourth, magnesium-dependent phosphatidate cytidylyltransferase catalyzes the conversion of PA into CDP-diacylglycerol. Fifth, CDP-diacylglycerol--glycerol-3-phosphate 3-phosphatidyltransferase synthesizes phosphatidylglycerophosphate (PGP). Sixth, phosphatidylglycerophosphatase and protein-tyrosine phosphatase dephosphorylates PGP to form phosphatidylglycerol (PG). Last, cardiolipin synthase catalyzes the synthesis of cardiolipin by transferring a phosphatidyl group from a second CDP-diacylglycerol to PG. It requires a divalent metal cation cofactor.

Reactions:
1. NADH + Dihydroxyacetone phosphate + Hydrogen Ion => NAD + Glycerol 3-phosphate; catalysed by Glycerol-3-phosphate dehydrogenase [NAD(+)], cytoplasmic (GPD1)
2. Linoleoyl-CoA + Glycerol 3-phosphate => Coenzyme A + LPA(18:2(9Z,12Z)/0:0); catalysed by Glycerol-3-phosphate acyltransferase 1, mitochondrial (GPAM)
3. Oleoyl-CoA + LPA(18:2(9Z,12Z)/0:0) => Coenzyme A + PA(18:2(9Z,12Z)/18:1(9Z)); catalysed by 1-acyl-sn-glycerol-3-phosphate acyltransferase epsilon (AGPAT5)
4. Cytidine triphosphate + PA(18:2(9Z,12Z)/18:1(9Z)) => CDP-DG(18:2(9Z,12Z)/18:1(9Z)) + Pyrophosphate; catalysed by Phosphatidate cytidylyltransferase 2 (CDS2); EC 2.7.7.41
5. CDP-DG(18:2(9Z,12Z)/18:1(9Z)) + Glycerol 3-phosphate => Cytidine monophosphate + PGP(18:2(9Z,12Z)/18:1(9Z)); catalysed by CDP-diacylglycerol--glycerol-3-phosphate 3-phosphatidyltransferase, mitochondrial (PGS1); EC 2.7.8.5
6. Water + PGP(18:2(9Z,12Z)/18:1(9Z)) => PG(18:2(9Z,12Z)/18:1(9Z)) + Phosphate; catalysed by Phosphatidylglycerophosphatase and protein-tyrosine phosphatase 1 (PTPMT1)
7. PG(18:2(9Z,12Z)/18:1(9Z)) + CDP-DG(18:1(9Z)/16:1(9Z)) => Cytidine monophosphate + CL(18:2(9Z,12Z)/18:1(9Z)/18:1(9Z)/16:1(9Z)); catalysed by Cardiolipin synthase (CRLS1)

Linked pathways:
Glycolysis via Dihydroxyacetone phosphate

Proteins:
Phosphatidate cytidylyltransferase 2 (CDS2, O95674); Cardiolipin synthase (CRLS1, Q9UJA2); CDP-diacylglycerol--glycerol-3-phosphate 3-phosphatidyltransferase, mitochondrial (PGS1, Q32NB8); Glycerol-3-phosphate acyltransferase 1, mitochondrial (GPAM, Q9HCL2); Glycerol-3-phosphate dehydrogenase [NAD(+)], cytoplasmic (GPD1, P21695); Phosphatidylglycerophosphatase and protein-tyrosine phosphatase 1 (PTPMT1, Q8WUK0); 1-acyl-sn-glycerol-3-phosphate acyltransferase epsilon (AGPAT5, Q9NUQ2)

Metabolites:
CDP-DG(18:1(9Z)/16:1(9Z)); CDP-DG(18:2(9Z,12Z)/18:1(9Z)); CL(18:2(9Z,12Z)/18:1(9Z)/18:1(9Z)/16:1(9Z)); Coenzyme A; Cytidine monophosphate; Cytidine triphosphate; Dihydroxyacetone phosphate; Glycerol 3-phosphate; Hydrogen Ion; LPA(18:2(9Z,12Z)/0:0); Linoleoyl-CoA; NAD; NADH; Oleoyl-CoA; PA(18:2(9Z,12Z)/18:1(9Z)); PG(18:2(9Z,12Z)/18:1(9Z)); PGP(18:2(9Z,12Z)/18:1(9Z)); Phosphate; Pyrophosphate; Water

References:
PMID 16678169, PMID 21173190, PMID 22409430, PMID 18238778, PMID 16460752, PMID 24549054, PMID 7772607, PMID 14702039, PMID 17974005